coenzyme A biosynthesis I (prokaryotic) in Lactobacillus gasseri ATCC 33323 = JCM 1131
Subsystem of Generated by homology with MetaCyc database (JunGeng/Microbiota-D3), a genome-scale metabolic model of Lactobacillus gasseri ATCC 33323 = JCM 1131. It holds 4 reactions and 3 genes.

reaction | equation | compartment | EC | gene rule | PMID
phosphopantothenoylcysteine synthetase | (R)-4'-phosphopantothenate + CTP + L-cysteine -> CMP + diphosphate + H+ + (R)-4'-phosphopantothenoyl-L-cysteine | system | 6.3.2.5 | coaBC | -
phosphopantothenoylcysteine decarboxylase;4'-phosphopantothenoylcysteine decarboxylase | H+ + (R)-4'-phosphopantothenoyl-L-cysteine -> CO2 + 4'-phosphopantetheine | system | 4.1.1.36 | coaBC | -
4'-phosphopantetheine adenylyltransferase;pantetheine-phosphate adenylyltransferase;4'-phosphopantotheine adenylyltransferase | ATP + 4'-phosphopantetheine + H+ -> 3'-dephospho-CoA + diphosphate | system | 2.7.7.3 | coaD | -
dephospho-CoA kinase | ATP + 3'-dephospho-CoA -> ADP + CoA + H+ | system | 2.7.1.24 | coaE | -